NAD and NADP cofactor biosynthesis global in Staphylococcus aureus subsp. aureus MSSA476
Subsystem of Staphylococcus_aureus_subsp._aureus_MSSA476_SEED_model (yw595/SEED), a genome-scale metabolic model of Staphylococcus aureus subsp. aureus MSSA476. It holds 6 reactions and 6 genes.

- H2O + ADPribose -> AMP + ribose-5-phosphate in the cytosol. ADPribose ribophosphohydrolase (EC 3.6.1.13), encoded by peg.1425.
- ATP + Nicotinate ribonucleotide <-> PPi + Deamido-NAD in the cytosol. ATP:nicotinamide-nucleotide adenylyltransferase (EC 2.7.7.18), encoded by peg.1516.
- ATP + NH3 + Deamido-NAD -> NAD + PPi + AMP in the cytosol. Deamino-NAD+:ammonia ligase (AMP-forming) (EC 6.3.1.5, 6.3.5.1), encoded by peg.1820.
- H2O + Nicotinamide -> NH3 + Niacin in the cytosol. Nicotinamide amidohydrolase (EC 3.5.1.19, 3.5.1.4), encoded by peg.1826.
- PPi + Nicotinate ribonucleotide <-> H+ + PRPP + Niacin in the cytosol. Nicotinate D-ribonucleotide:pyrophosphate phosphoribosyltransferase (EC 2.4.2.11), encoded by peg.1821.
- ATP + NAD <-> NADP + ADP in the cytosol. ATP:NAD+ 2'-phosphotransferase (EC 2.7.1.23), encoded by peg.870.